One subsystem of 1386968.3 (emmamglass/Bacterial_Pathogens_GENRE_Database), a genome-scale metabolic model of Francisella tularensis subsp. novicida PA10-7858: 4 reactions and 2 genes.
The model file names no subsystems; reactions are grouped by the subsystem or pathway that their identifiers have in BiGG, VMH, KEGG or MetaCyc, so a group may be only a fragment of its pathway.
Identifiers like nox:C5F49_05895 are KEGG genes, often of other species, which seem to stand in for this genome's matching genes.

reaction | equation | compartment | EC | gene rule | PMID
rxn07377 | 1'-Hydroxy-gamma-carotene → 1'-Hydroxy-gamma-carotene glucoside | cytosol | - | nox:C5F49_05895 | -
rxn07375 | Hydroxychlorobactene → Hydroxychlorobactene glucoside | cytosol | - | nox:C5F49_05895 | -
15-cis-phytoene:acceptor oxidoreductase | 15-cis-Phytoene + A ⇌ Phytofluene + AH2 | cytosol | 1.3.99.28, 1.3.99.29, 1.3.99.30 | falb:HYN59_11345 | -
Neurosporene, hydrogen-donor:oxygen oxidoreductase | Neurosporene + O2 + AH2 ⇌ Lycopene + 2 H2O + A | cytosol | 1.3.5.6, 1.3.99.26, 1.3.99.30 | falb:HYN59_11345 | -

Subsystem: Carotenoid biosynthesis